Pathway: Toluene degradation - Saccharolobus solfataricus SARC-C
KEGG pathway ssof00623
Organism: Saccharolobus solfataricus SARC-C (Prokaryotes > Archaea > Thermoproteota > Saccharolobus)
Projected from a reference pathway through KEGG orthologs, so not all of it need apply to this organism.
Class: Metabolism > Xenobiotics biodegradation and metabolism

Reactions:
- Toluene => Benzyl alcohol. Benzyl alcohol + 2 Oxidized ferredoxin + H2O <=> Toluene + Oxygen + 2 Reduced ferredoxin + 2 H+ (R02550, EC 1.14.13.-). Catalysed by toluene monooxygenase system protein A: SULC_2227; toluene monooxygenase system ferredoxin subunit: SULC_2229; toluene monooxygenase system protein D: SULC_2230; toluene monooxygenase system protein E: SULC_2231.
- Toluene => 3-Cresol. Toluene + Oxygen + NADPH + H+ <=> 3-Cresol + NADP+ + H2O (R03562, EC 1.14.13.-). Catalysed by toluene monooxygenase system protein A: SULC_2227; toluene monooxygenase system ferredoxin subunit: SULC_2229; toluene monooxygenase system protein D: SULC_2230; toluene monooxygenase system protein E: SULC_2231.
- Toluene => 4-Cresol. Toluene + NADH + H+ + Oxygen <=> 4-Cresol + NAD+ + H2O (R05666, EC 1.14.13.236). Catalysed by toluene monooxygenase system protein A: SULC_2227; toluene monooxygenase system ferredoxin subunit: SULC_2229; toluene monooxygenase system protein D: SULC_2230; toluene monooxygenase system protein E: SULC_2231.
- 3-Chloro-2-methyldienelactone => 3-Chloro-2-methylmaleylacetate. 3-Chloro-2-methyldienelactone + H2O <=> 3-Chloro-2-methylmaleylacetate (R09220, EC 3.1.1.45). Catalysed by carboxymethylenebutenolidase: SULC_2820.
- 2-Chloro-5-methyl-cis-dienelactone => 2-Chloro-5-methylmaleylacetate. 2-Chloro-5-methyl-cis-dienelactone + H2O <=> 2-Chloro-5-methylmaleylacetate (R09222, EC 3.1.1.45). Catalysed by carboxymethylenebutenolidase: SULC_2820.

Other genes on the map:
- [EC:1.14.13.236: 1.14.13.-]
